Glycerolipid metabolism in Thermotoga lettingae (strain ATCC BAA-301 / DSM 14385 / TMO)
Subsystem of Path2Models BMID000000141493, a genome-scale metabolic model of Thermotoga lettingae (strain ATCC BAA-301 / DSM 14385 / TMO). It holds 9 reactions and 15 genes.
The model assigns no subsystems; reactions are grouped by the KEGG pathway of their KEGG reaction, so a group may be only a fragment of its pathway. Arrows are two-way because the pipeline did not curate directions.

1. Digalactosyl-diacylglycerol galactohydrolase (MNXR36039_i), EC 3.2.1.22
   3-[alpha-D-galactosyl-(1->6)-beta-D-galactosyl]-1,2-diacyl-sn-glycerol + H2O <-> D-galactopyranose + 1,2-diacyl-3-beta-D-galactosyl-sn-glycerol  (intracellular)
   Genes: Tlet_1131 or Tlet_1387 or Tlet_1443

2. 1-acylglycerol acylhydrolase (MNXR26352_i), EC 3.1.1.23, 3.1.1.79
   H2O + a monoacylglycerol <-> H(+) + fatty acid anion + alditol  (intracellular)
   Genes: MetaCyc_GI64_1853_MONOMER

3. triacylglycerol acylhydrolase (MNXR32817_i), EC 3.1.1.3, 3.1.1.34, 3.1.1.79
   H2O + a triacylglycerol <-> H(+) + 1,2-diacyl-sn-glycerol + fatty acid anion  (intracellular)
   Genes: MetaCyc_GI64_638_MONOMER

4. ATP:1,2-diacylglycerol 3-phosphotransferase (MNXR1417_i), EC 2.7.1.107
   H(+) + a 1,2-diacylglycerol-3-phosphate + ADP <-> ATP + 1,2-diacyl-sn-glycerol  (intracellular)
   Genes: Tlet_0748 or MetaCyc_GI64_764_MONOMER

5. 1,2-diacyl-sn-glycerol 3-phosphate phosphohydrolase (MNXR4097_i), EC 3.1.3.4, 3.1.3.81
   1,2-diacyl-sn-glycerol + phosphate <-> a 1,2-diacylglycerol-3-phosphate + H2O  (intracellular)
   Genes: Tlet_0748

6. acyl-CoA:1-acyl-sn-glycerol-3-phosphate 2-O-acyltransferase (MNXR7806_i), EC 2.3.1.51
   a 1,2-diacylglycerol-3-phosphate + CoA <-> 1-acyl-sn-glycerol 3-phosphate + acyl-CoA  (intracellular)
   Genes: Tlet_0327 or MetaCyc_GI64_331_MONOMER

7. acyl-CoA:sn-glycerol-3-phosphate 1-O-acyltransferase (MNXR6027_i), EC 2.3.1.15
   CoA + 1-acyl-sn-glycerol 3-phosphate <-> acyl-CoA + sn-glycerol 3-phosphate(2-)  (intracellular)
   Genes: Tlet_1653 or Tlet_1894 or MetaCyc_GI64_1941_MONOMER

8. ATP:glycerol 3-phosphotransferase (MNXR2771_i), EC 2.7.1.30
   H(+) + sn-glycerol 3-phosphate(2-) + ADP <-> ATP + alditol  (intracellular)
   Genes: Tlet_1098 or Tlet_1331 or MetaCyc_GI64_1125_MONOMER

9. sn-glycerol-3-phosphate phosphohydrolase (MNXR2452_i), EC 3.1.3.21
   H2O + sn-glycerol 3-phosphate(2-) <-> alditol + phosphate  (intracellular)
   Genes: Tlet_1098 or Tlet_1331

Genes: Tlet_0327, MetaCyc_GI64_331_MONOMER, Tlet_1653, Tlet_1894, MetaCyc_GI64_1941_MONOMER, Tlet_1098, Tlet_1331, MetaCyc_GI64_1125_MONOMER, Tlet_1131, Tlet_1387, Tlet_1443, Tlet_0748, MetaCyc_GI64_764_MONOMER, MetaCyc_GI64_1853_MONOMER, MetaCyc_GI64_638_MONOMER